# Cell cycle - Caulobacter - Gluconobacter oxydans DSM 3504
KEGG pathway goy04112
Organism: Gluconobacter oxydans DSM 3504 (Prokaryotes > Bacteria > Alphaproteobacteria > Gluconobacter)
Projected from a reference pathway through KEGG orthologs, so not all of it need apply to this organism.
Class: Cellular Processes > Cell growth and death

Cell cycle progression of Caulobacter crescentus is implemented by an elaborate transcriptional regulatory network. During the life cycle, Caulobacter divides asymmetrically producing two distinct cell types with specialized development programs. The sessile stalked cell immediately initiates a new round of division cycle, whereas the motile swarmer cell remains in the G1 phase for a defined interval before differentiating into the stalked cell and entering into the S phase. The division process is centered around three master regulator proteins, DnaA, GcrA, and CtrA. DnaA and GcrA together drive the synthesis of proteins needed to complete DNA replication. CtrA controls the transcription of a diverse group of genes, which are required for essential morphological, metabolic, and cell cycle events.

[Interactions and regulation (reference wiring, genes placed by orthology)]
dnaA induces expression of dnaB.
lon inhibits GLS_c03650 [ccrM].
The complex of clpP1/clpP2 + clpX inhibits ctrA.
ctrA induces expression of GLS_c01880 [ftsQ], ftsZ, ftsA, ftsW, murG and GLS_c03650 [ccrM].

[Genes]
lon (GLS_c00890): ATP-dependent protease La [K01338; EC 3.4.21.53]
clpP1 (GLS_c00910): ATP-dependent Clp protease proteolytic subunit ClpP [K01358; EC 3.4.21.92]
clpP2 (GLS_c16490): ATP-dependent Clp protease proteolytic subunit ClpP [K01358; EC 3.4.21.92]
dnaA (GLS_c00010): chromosomal replication initiator protein DnaA [K02313]
dnaB (GLS_c12930): replicative DNA helicase DnaB [K02314; EC 5.6.2.3]
murG (GLS_c01840): UDP-N-acetylglucosamine--N-acetylmuramyl-(pentapeptide) pyrophosphoryl-undecaprenol N-acetylglucosamine [K02563; EC 2.4.1.227]
ftsZ (GLS_c01900): cell division protein FtsZ [K03531]
clpX (GLS_c00900): ATP-dependent Clp protease ATP-binding subunit ClpX [K03544]
ftsW (GLS_c01830): cell division protein FtsW [K03588; EC 2.4.99.28]
GLS_c01880: FtsQ-like cell division protein [K03589]
ftsA (GLS_c01890): cell division protein FtsA [K03590]
rseP (GLS_c19360): putative membrane metalloprotease RseP [K11749; EC 3.4.24.-]
GLS_c03650: DANN modification methylase [K13581; EC 2.1.1.72]
ctrA (GLS_c18090): cell cycle response regulator CtrA [K13584]
